Carbon metabolism - Desulfobulbus oligotrophicus
KEGG pathway dog01200
Organism: Desulfobulbus oligotrophicus (Prokaryotes > Bacteria > Thermodesulfobacteriota > Desulfobulbus)
Derived from the reference map by orthology, which does not show that the pathway is active here.
Class: Pathway map

Glycolysis (Embden-Meyerhof pathway), glucose => pyruvate (module M00001, complete in this genome)
1. alpha-D-Glucose => alpha-D-Glucose 6-phosphate. ATP + alpha-D-Glucose <=> ADP + alpha-D-Glucose 6-phosphate (R01786, EC 2.7.1.2). Catalysed by glucokinase: HP555_01045.
2. alpha-D-Glucose 6-phosphate <=> D-Fructose 6-phosphate (R13199, EC 5.3.1.9). Catalysed by glucose-6-phosphate isomerase: HP555_06385.
3. D-Fructose 6-phosphate => D-Fructose 1,6-bisphosphate. ATP + D-Fructose 6-phosphate <=> ADP + D-Fructose 1,6-bisphosphate (R00756, EC 2.7.1.11). Catalysed by ATP-dependent phosphofructokinase / diphosphate-dependent phosphofructokinase: HP555_00665.
4. D-Fructose 1,6-bisphosphate <=> Glycerone phosphate + D-Glyceraldehyde 3-phosphate (R01068, EC 4.1.2.13). Catalysed by fructose-bisphosphate aldolase, class II: HP555_00055.
5. Glycerone phosphate <=> D-Glyceraldehyde 3-phosphate. D-Glyceraldehyde 3-phosphate <=> Glycerone phosphate (R01015, EC 5.3.1.1). Catalysed by triosephosphate isomerase (TIM): HP555_01400, HP555_02030.
6. D-Glyceraldehyde 3-phosphate <=> 3-Phospho-D-glyceroyl phosphate. D-Glyceraldehyde 3-phosphate + Orthophosphate + NAD+ <=> 3-Phospho-D-glyceroyl phosphate + NADH + H+ (R01061, EC 1.2.1.12). Catalysed by glyceraldehyde 3-phosphate dehydrogenase (phosphorylating): HP555_01385, gap (HP555_06570).
7. 3-Phospho-D-glyceroyl phosphate <=> 3-Phospho-D-glycerate. ATP + 3-Phospho-D-glycerate <=> ADP + 3-Phospho-D-glyceroyl phosphate (R01512, EC 2.7.2.3). Catalysed by phosphoglycerate kinase: HP555_01395.
8. 3-Phospho-D-glycerate <=> 2-Phospho-D-glycerate. 2-Phospho-D-glycerate <=> 3-Phospho-D-glycerate (R01518, EC 5.4.2.12). Catalysed by 2,3-bisphosphoglycerate-independent phosphoglycerate mutase: HP555_08020; 2,3-bisphosphoglycerate-independent phosphoglycerate mutase: HP555_00555.
9. 2-Phospho-D-glycerate <=> Phosphoenolpyruvate. 2-Phospho-D-glycerate <=> Phosphoenolpyruvate + H2O (R00658, EC 4.2.1.11). Catalysed by enolase 1/2/3: eno (HP555_11915).
10. Phosphoenolpyruvate => Pyruvate. ATP + Pyruvate <=> ADP + Phosphoenolpyruvate (R00200, EC 2.7.1.40). Catalysed by pyruvate kinase: pyk (HP555_00955).

Citrate cycle (TCA cycle, Krebs cycle) (module M00009, complete in this genome)
1. Acetyl-CoA + Oxaloacetate <=> Citrate. Citrate + CoA <=> Acetyl-CoA + H2O + Oxaloacetate (R00351, EC 2.3.3.1, 2.3.3.5). Catalysed by citrate synthase: HP555_06935; 2-methylcitrate synthase: HP555_05930.
2. Citrate => Isocitrate. Citrate <=> cis-Aconitate + H2O (R01325, EC 4.2.1.3). Catalysed by aconitate hydratase 2 / 2-methylisocitrate dehydratase: HP555_05180; aconitate hydratase A / 2-methylisocitrate dehydratase: acnA (HP555_05035). Then: Isocitrate <=> cis-Aconitate + H2O (R01900, EC 4.2.1.3). Catalysed by aconitate hydratase 2 / 2-methylisocitrate dehydratase: HP555_05180; aconitate hydratase A / 2-methylisocitrate dehydratase: acnA. Alternatively: Citrate <=> Isocitrate (R01324, EC 4.2.1.3). Catalysed by aconitate hydratase 2 / 2-methylisocitrate dehydratase: HP555_05180; aconitate hydratase A / 2-methylisocitrate dehydratase: acnA.
3. Isocitrate => 2-Oxoglutarate. Isocitrate + NADP+ <=> Oxalosuccinate + NADPH + H+ (R01899, EC 1.1.1.42). Catalysed by isocitrate dehydrogenase: icd (HP555_04505). Then: Oxalosuccinate <=> 2-Oxoglutarate + CO2 (R00268, EC 1.1.1.42). Catalysed by isocitrate dehydrogenase: icd. Alternatively: Isocitrate + NADP+ <=> 2-Oxoglutarate + CO2 + NADPH + H+ (R00267, EC 1.1.1.42). Catalysed by isocitrate dehydrogenase: icd.
4. 2-Oxoglutarate + Enzyme N6-(lipoyl)lysine => [Dihydrolipoyllysine-residue succinyltransferase] S-succinyldihydrolipoyllysine. Reaction R00621 then R03316 or R01700. No gene is listed for this step.
5. [Dihydrolipoyllysine-residue succinyltransferase] S-succinyldihydrolipoyllysine => Succinyl-CoA + Enzyme N6-(dihydrolipoyl)lysine. Reaction R02570. No gene is listed for this step.
6. Enzyme N6-(dihydrolipoyl)lysine => Enzyme N6-(lipoyl)lysine. Reaction R07618. No gene is listed for this step.
Alternative to steps 4-5: 2-Oxoglutarate <=> Succinyl-CoA. 2 Reduced ferredoxin + Succinyl-CoA + CO2 + 2 H+ <=> 2 Oxidized ferredoxin + 2-Oxoglutarate + CoA (R01197, EC 1.2.7.11, 1.2.7.3). Catalysed by 2-oxoglutarate/2-oxoacid ferredoxin oxidoreductase subunit alpha: HP555_01025, HP555_08855; 2-oxoglutarate/2-oxoacid ferredoxin oxidoreductase subunit beta: HP555_01020, HP555_08860; 2-oxoglutarate ferredoxin oxidoreductase subunit delta: HP555_08850; 2-oxoglutarate ferredoxin oxidoreductase subunit gamma: HP555_08865.
7. Succinyl-CoA <=> Succinate. ATP + Succinate + CoA <=> ADP + Orthophosphate + Succinyl-CoA (R00405, EC 6.2.1.5). Catalysed by succinyl-CoA synthetase alpha subunit: sucD (HP555_13820); succinyl-CoA synthetase beta subunit: sucC (HP555_13825).
8. Succinate <=> Fumarate. Quinone + Succinate <=> Hydroquinone + Fumarate (R02164, EC 1.3.5.1). Catalysed by succinate dehydrogenase flavoprotein subunit: HP555_13765; succinate dehydrogenase iron-sulfur subunit: HP555_13770; succinate dehydrogenase cytochrome b subunit: HP555_13760.
9. Fumarate <=> (S)-Malate. (S)-Malate <=> Fumarate + H2O (R01082, EC 4.2.1.2). Catalysed by fumarate hydratase, class I: HP555_03695; fumarate hydratase, class II: fumC (HP555_03550).
10. (S)-Malate <=> Oxaloacetate. (S)-Malate + NAD+ <=> Oxaloacetate + NADH + H+ (R00342, EC 1.1.1.37). Catalysed by malate dehydrogenase: HP555_06810.

Pentose phosphate pathway, oxidative phase, glucose-6P => ribulose-5P (module M00006, complete in this genome)
1. beta-D-Glucose 6-phosphate => D-Glucono-1,5-lactone 6-phosphate. beta-D-Glucose 6-phosphate + NADP+ <=> D-Glucono-1,5-lactone 6-phosphate + NADPH + H+ (R02736, EC 1.1.1.363, 1.1.1.49). Catalysed by glucose-6-phosphate 1-dehydrogenase: zwf (HP555_00945). Alternatively: beta-D-Glucose 6-phosphate + NAD+ <=> D-Glucono-1,5-lactone 6-phosphate + NADH + H+ (R10907, EC 1.1.1.363). Catalysed by glucose-6-phosphate 1-dehydrogenase: zwf.
2. D-Glucono-1,5-lactone 6-phosphate => 6-Phospho-D-gluconate. D-Glucono-1,5-lactone 6-phosphate + H2O <=> 6-Phospho-D-gluconate (R02035, EC 3.1.1.31). Catalysed by 6-phosphogluconolactonase: pgl (HP555_00950).
3. 6-Phospho-D-gluconate => D-Ribulose 5-phosphate. 6-Phospho-D-gluconate + NADP+ <=> D-Ribulose 5-phosphate + CO2 + NADPH + H+ (R01528, EC 1.1.1.44). Catalysed by 6-phosphogluconate dehydrogenase: gnd (HP555_00940). Alternatively: 6-Phospho-D-gluconate + NAD+ <=> D-Ribulose 5-phosphate + CO2 + NADH + H+ (R10221, EC 1.1.1.343). Catalysed by 6-phosphogluconate dehydrogenase: gnd.

Propanoyl-CoA metabolism, propanoyl-CoA => succinyl-CoA (module M00741, complete in this genome)
1. Propanoyl-CoA => (S)-Methylmalonyl-CoA. ATP + Propanoyl-CoA + HCO3- <=> ADP + Orthophosphate + (S)-Methylmalonyl-CoA (R01859, EC 6.4.1.3). Catalysed by propionyl-CoA carboxylase alpha subunit: HP555_06125; propionyl-CoA carboxylase beta subunit: HP555_06120.
2. (S)-Methylmalonyl-CoA => (R)-Methylmalonyl-CoA. (R)-Methylmalonyl-CoA <=> (S)-Methylmalonyl-CoA (R02765, EC 5.1.99.1). Catalysed by methylmalonyl-CoA/ethylmalonyl-CoA epimerase: mce (HP555_09545).
3. (R)-Methylmalonyl-CoA <=> Succinyl-CoA (R00833, EC 5.4.99.2). Catalysed by methylmalonyl-CoA mutase: scpA (HP555_03635), HP555_03640, scpA (HP555_09540).

Cysteine biosynthesis, serine => cysteine (module M00021, complete in this genome)
1. L-Serine => O-Acetyl-L-serine. L-Serine + Acetyl-CoA <=> O-Acetyl-L-serine + CoA (R00586, EC 2.3.1.30). Catalysed by serine O-acetyltransferase: HP555_01895, HP555_03355.
2. O-Acetyl-L-serine + Hydrogen sulfide => L-Cysteine. O-Acetyl-L-serine + Hydrogen sulfide <=> L-Cysteine + Acetate (R00897, EC 2.5.1.47). Catalysed by cysteine synthase: cysK (HP555_03360).

Phosphate acetyltransferase-acetate kinase pathway, acetyl-CoA => acetate (module M00579, complete in this genome)
1. Acetyl-CoA <=> Acetyl phosphate. Acetyl-CoA + Orthophosphate <=> CoA + Acetyl phosphate (R00230, EC 2.3.1.8). Catalysed by phosphate acetyltransferase: pta (HP555_00795), pta (HP555_04435).
2. Acetyl phosphate <=> Acetate. ATP + Acetate <=> ADP + Acetyl phosphate (R00315, EC 2.7.2.1). Catalysed by acetate kinase: HP555_00790.

CAM (Crassulacean acid metabolism), light (module M00169, complete in this genome)
1. (S)-Malate <=> Pyruvate + CO2. (S)-Malate + NADP+ <=> Pyruvate + CO2 + NADPH + H+ (R00216, EC 1.1.1.40). Catalysed by malate dehydrogenase (oxaloacetate-decarboxylating)(NADP+): HP555_10365.
2. Pyruvate => Phosphoenolpyruvate. ATP + Pyruvate + Orthophosphate <=> AMP + Phosphoenolpyruvate + Diphosphate (R00206, EC 2.7.9.1). Catalysed by pyruvate, orthophosphate dikinase: HP555_05565.

Reductive citrate cycle (Arnon-Buchanan cycle) (module M00173, partly present)
1. Acetyl-CoA <=> Pyruvate. 2 Reduced ferredoxin + Acetyl-CoA + CO2 + 2 H+ <=> 2 Oxidized ferredoxin + Pyruvate + CoA (R01196, EC 1.2.7.1, 1.2.7.11). Catalysed by 2-oxoglutarate/2-oxoacid ferredoxin oxidoreductase subunit alpha: HP555_01025, HP555_08855; 2-oxoglutarate/2-oxoacid ferredoxin oxidoreductase subunit beta: HP555_01020, HP555_08860; pyruvate-ferredoxin/flavodoxin oxidoreductase: nifJ (HP555_00480). Alternatively: Pyruvate + CoA + Oxidized flavodoxin <=> Acetyl-CoA + CO2 + Reduced flavodoxin (R10866, EC 1.2.8.1). Catalysed by pyruvate-ferredoxin/flavodoxin oxidoreductase: nifJ.
2. Pyruvate => Phosphoenolpyruvate. ATP + Pyruvate + H2O <=> AMP + Phosphoenolpyruvate + Orthophosphate (R00199, EC 2.7.9.2). Catalysed by pyruvate, water dikinase: HP555_02550, HP555_02560, ppsA (HP555_05295), HP555_12060. Alternatively: Reaction R00206 (HP555_05565), as in step 2 of module M00169.
3. Phosphoenolpyruvate => Oxaloacetate. Reaction R00345. No gene is listed for this step.
Alternative to steps 2-3: Pyruvate => Oxaloacetate. ATP + Pyruvate + HCO3- <=> ADP + Orthophosphate + Oxaloacetate (R00344, EC 6.4.1.1). Catalysed by pyruvate carboxylase subunit B: HP555_13805.
4. Oxaloacetate <=> (S)-Malate. Reaction R00342 (HP555_06810), as in step 10 of module M00009.
5. (S)-Malate <=> Fumarate. Reaction R01082 (HP555_03695, fumC), as in step 9 of module M00009.
6. Fumarate <=> Succinate. Reaction R02164 (HP555_13765, HP555_13770, HP555_13760), as in step 8 of module M00009.
7. Succinate <=> Succinyl-CoA. Reaction R00405 (sucD, sucC), as in step 7 of module M00009.
8. Succinyl-CoA <=> 2-Oxoglutarate. Reaction R01197 (HP555_01025, HP555_08855, HP555_01020, HP555_08860, HP555_08850, HP555_08865), as in the alternative to steps 4-5 of module M00009.
9. 2-Oxoglutarate <=> Isocitrate. Reaction R00267 (icd), as in step 3 of module M00009.
10. Isocitrate => cis-Aconitate. Reaction R01900 (HP555_05180, acnA), as in step 2 of module M00009.
11. cis-Aconitate => Citrate. Reaction R01325 (HP555_05180, acnA), as in step 2 of module M00009.
12. Citrate => (3S)-Citryl-CoA. Reaction R01322. No gene is listed for this step.
13. (3S)-Citryl-CoA => Oxaloacetate + Acetyl-CoA. Reaction R00354. No gene is listed for this step.

Pentose phosphate pathway (Pentose phosphate cycle) (module M00004, partly present)
1. beta-D-Glucose 6-phosphate => D-Glucono-1,5-lactone 6-phosphate. Reaction R02736 (zwf), as in step 1 of module M00006. Alternatively: Reaction R10907 (zwf), as in step 1 of module M00006.
2. D-Glucono-1,5-lactone 6-phosphate => 6-Phospho-D-gluconate. Reaction R02035 (pgl), as in step 2 of module M00006.
3. 6-Phospho-D-gluconate => D-Ribulose 5-phosphate. Reaction R01528 (gnd), as in step 3 of module M00006. Alternatively: Reaction R10221 (gnd), as in step 3 of module M00006.
4. D-Ribulose 5-phosphate <=> D-Xylulose 5-phosphate (R01529, EC 5.1.3.1). Catalysed by ribulose-phosphate 3-epimerase: HP555_06380.
5. From the product of step 3: D-Ribulose 5-phosphate <=> D-Ribose 5-phosphate. D-Ribose 5-phosphate <=> D-Ribulose 5-phosphate (R01056, EC 5.3.1.6). Catalysed by ribose 5-phosphate isomerase B: rpiB (HP555_11940).
6. D-Ribose 5-phosphate + D-Xylulose 5-phosphate <=> Sedoheptulose 7-phosphate + D-Glyceraldehyde 3-phosphate. Reaction R01641. No gene is listed for this step.
7. Sedoheptulose 7-phosphate + D-Glyceraldehyde 3-phosphate <=> D-Erythrose 4-phosphate + D-Fructose 6-phosphate (R08575, EC 2.2.1.2). Catalysed by transaldolase: fsa (HP555_02625).
8. D-Erythrose 4-phosphate + D-Xylulose 5-phosphate <=> D-Fructose 6-phosphate + D-Glyceraldehyde 3-phosphate. Reaction R01067. No gene is listed for this step.
9. D-Fructose 6-phosphate <=> alpha-D-Glucose 6-phosphate. Reaction R13199 (HP555_06385), as in step 2 of module M00001.
10. alpha-D-Glucose 6-phosphate <=> beta-D-Glucose 6-phosphate (R02739, EC 5.3.1.9). Catalysed by glucose-6-phosphate isomerase: HP555_06385.

Reductive pentose phosphate cycle (Calvin cycle) (module M00165, partly present)
1. CO2 + D-Ribulose 1,5-bisphosphate => 3-Phospho-D-glycerate. Reaction R00024. No gene is listed for this step.
2. 3-Phospho-D-glycerate <=> 3-Phospho-D-glyceroyl phosphate. Reaction R01512 (HP555_01395), as in step 7 of module M00001.
3. 3-Phospho-D-glyceroyl phosphate <=> D-Glyceraldehyde 3-phosphate. Reaction R01061 (HP555_01385, gap), as in step 6 of module M00001.
4. D-Glyceraldehyde 3-phosphate <=> Glycerone phosphate. Reaction R01015 (HP555_01400, HP555_02030), as in step 5 of module M00001.
5. D-Glyceraldehyde 3-phosphate + Glycerone phosphate <=> D-Fructose 1,6-bisphosphate. Reaction R01068 (HP555_00055), as in step 4 of module M00001.
6. D-Fructose 1,6-bisphosphate => D-Fructose 6-phosphate. D-Fructose 1,6-bisphosphate + H2O <=> D-Fructose 6-phosphate + Orthophosphate (R00762, EC 3.1.3.11). Catalysed by fructose-1,6-bisphosphatase I: fbp (HP555_12560).
7. D-Fructose 6-phosphate + D-Glyceraldehyde 3-phosphate <=> D-Erythrose 4-phosphate + D-Xylulose 5-phosphate. Reaction R01067. No gene is listed for this step.
8. D-Erythrose 4-phosphate + Glycerone phosphate => Sedoheptulose 1,7-bisphosphate. Sedoheptulose 1,7-bisphosphate <=> Glycerone phosphate + D-Erythrose 4-phosphate (R01829, EC 4.1.2.13). Catalysed by fructose-bisphosphate aldolase, class II: HP555_00055.
9. From the product of step 7: D-Erythrose 4-phosphate + D-Fructose 6-phosphate <=> Sedoheptulose 7-phosphate + D-Glyceraldehyde 3-phosphate. Reaction R08575 (fsa), as in step 7 of module M00004.
10. From the product of step 8: Sedoheptulose 1,7-bisphosphate => Sedoheptulose 7-phosphate. Reaction R01845. No gene is listed for this step.
11. Sedoheptulose 7-phosphate + D-Glyceraldehyde 3-phosphate <=> D-Ribose 5-phosphate + D-Xylulose 5-phosphate. Reaction R01641. No gene is listed for this step.
12. D-Ribose 5-phosphate <=> D-Ribulose 5-phosphate. Reaction R01056 (rpiB), as in step 5 of module M00004.
13. From the product of step 11: D-Xylulose 5-phosphate <=> D-Ribulose 5-phosphate. Reaction R01529 (HP555_06380), as in step 4 of module M00004.
14. D-Ribulose 5-phosphate => D-Ribulose 1,5-bisphosphate. Reaction R01523. No gene is listed for this step.

Serine biosynthesis, glycerate-3P => serine (module M00020, partly present)
1. 3-Phospho-D-glycerate => 3-Phosphonooxypyruvate. 3-Phospho-D-glycerate + NAD+ <=> 3-Phosphonooxypyruvate + NADH + H+ (R01513, EC 1.1.1.95). Catalysed by D-3-phosphoglycerate dehydrogenase / 2-oxoglutarate reductase: HP555_12960.
2. 3-Phosphonooxypyruvate => O-Phospho-L-serine. O-Phospho-L-serine + 2-Oxoglutarate <=> 3-Phosphonooxypyruvate + L-Glutamate (R04173, EC 2.6.1.52). Catalysed by phosphoserine aminotransferase: serC (HP555_10535).
3. O-Phospho-L-serine => L-Serine. Reaction R00582. No gene is listed for this step.

Further reactions
Crotonoyl-CoA <=> (S)-3-Hydroxybutanoyl-CoA. (S)-3-Hydroxybutanoyl-CoA <=> Crotonoyl-CoA + H2O (R03026, EC 4.2.1.150). Catalysed by short-chain-enoyl-CoA hydratase: HP555_06865, HP555_10135.
Acetoacetyl-CoA <=> Acetyl-CoA. 2 Acetyl-CoA <=> CoA + Acetoacetyl-CoA (R00238, EC 2.3.1.9). Catalysed by acetyl-CoA C-acetyltransferase: HP555_06870, HP555_10140.
(2S)-Ethylmalonyl-CoA <=> (2R)-Ethylmalonyl-CoA (R09979, EC 5.1.99.1). Catalysed by methylmalonyl-CoA/ethylmalonyl-CoA epimerase: mce.
Hydrogen peroxide => Oxygen. 2 Hydrogen peroxide <=> Oxygen + 2 H2O (R00009, EC 1.11.1.6). Catalysed by catalase: HP555_11640.
Glycine => L-Serine. 5,10-Methylenetetrahydrofolate + Glycine + H2O <=> Tetrahydrofolate + L-Serine (R00945, EC 2.1.2.1). Catalysed by glycine hydroxymethyltransferase: HP555_07960.
CO2 <=> Formylmethanofuran. Formylmethanofuran + 2 Oxidized ferredoxin + H2O <=> Methanofuran + 2 Reduced ferredoxin + CO2 + 2 H+ (R03015, EC 1.2.7.12). Catalysed by formylmethanofuran dehydrogenase subunit E: HP555_12155.
Coenzyme M 7-mercaptoheptanoylthreonine-phosphate heterodisulfide => Coenzyme B + Coenzyme M. Coenzyme B + Coenzyme M + 2 Oxidized ferredoxin <=> Coenzyme M 7-mercaptoheptanoylthreonine-phosphate heterodisulfide + 2 Reduced ferredoxin + 2 H+ (R11931, EC 1.8.7.3). Catalysed by heterodisulfide reductase subunit A2: HP555_08880, HP555_09595.
Coenzyme M 7-mercaptoheptanoylthreonine-phosphate heterodisulfide => Coenzyme B + Coenzyme M. Coenzyme B + Coenzyme M + 2 Coenzyme F420 + 2 Reduced ferredoxin + 2 H+ <=> Coenzyme M 7-mercaptoheptanoylthreonine-phosphate heterodisulfide + 2 Reduced coenzyme F420 + 2 Oxidized ferredoxin (R11928, EC 1.8.98.4). Catalysed by heterodisulfide reductase subunit A2: HP555_08880, HP555_09595.
Coenzyme M 7-mercaptoheptanoylthreonine-phosphate heterodisulfide => Coenzyme B + Coenzyme M. Coenzyme B + Coenzyme M + 2 Reduced ferredoxin + 2 H+ <=> Coenzyme M 7-mercaptoheptanoylthreonine-phosphate heterodisulfide + 2 Oxidized ferredoxin + 2 Hydrogen (R11943, EC 1.8.98.5). Catalysed by heterodisulfide reductase subunit A2: HP555_08880, HP555_09595; F420-non-reducing hydrogenase large subunit: HP555_09610; F420-non-reducing hydrogenase iron-sulfur subunit: HP555_09600; F420-non-reducing hydrogenase small subunit: HP555_09605.
Coenzyme M 7-mercaptoheptanoylthreonine-phosphate heterodisulfide => Coenzyme B + Coenzyme M. Coenzyme B + Coenzyme M + 2 Reduced ferredoxin + 2 CO2 + 2 H+ <=> Coenzyme M 7-mercaptoheptanoylthreonine-phosphate heterodisulfide + 2 Oxidized ferredoxin + 2 Formate (R11944, EC 1.8.98.6). Catalysed by heterodisulfide reductase subunit A2: HP555_08880, HP555_09595; F420-non-reducing hydrogenase iron-sulfur subunit: HP555_09600.
Acetate => Acetyl-CoA. ATP + Acetate + CoA <=> AMP + Diphosphate + Acetyl-CoA (R00235, EC 6.2.1.1). Catalysed by acetyl-CoA synthetase: acs (HP555_05595).
10-Formyltetrahydrofolate => 5,10-Methenyltetrahydrofolate. 5,10-Methenyltetrahydrofolate + H2O <=> 10-Formyltetrahydrofolate + H+ (R01655, EC 3.5.4.9). Catalysed by methylenetetrahydrofolate dehydrogenase (NADP+) / methenyltetrahydrofolate cyclohydrolase: HP555_11195.
5,10-Methenyltetrahydrofolate => 5,10-Methylenetetrahydrofolate. 5,10-Methylenetetrahydrofolate + NADP+ <=> 5,10-Methenyltetrahydrofolate + NADPH (R01220, EC 1.5.1.5). Catalysed by methylenetetrahydrofolate dehydrogenase (NADP+) / methenyltetrahydrofolate cyclohydrolase: HP555_11195.
5,10-Methylenetetrahydrofolate => 5-Methyltetrahydrofolate. 5-Methyltetrahydrofolate + NAD+ <=> 5,10-Methylenetetrahydrofolate + NADH + H+ (R07168, EC 1.5.1.54). Catalysed by methylenetetrahydrofolate reductase (NADH): HP555_05020.
Propanoyl-CoA => Propenoyl-CoA. Electron-transferring flavoprotein + Propanoyl-CoA <=> Reduced electron-transferring flavoprotein + Propenoyl-CoA (R04432, EC 1.3.8.1). Catalysed by butyryl-CoA dehydrogenase: HP555_06885.
D-Ribose 5-phosphate <=> 5-Phospho-alpha-D-ribose 1-diphosphate. ATP + D-Ribose 5-phosphate <=> AMP + 5-Phospho-alpha-D-ribose 1-diphosphate (R01049, EC 2.7.6.1). Catalysed by ribose-phosphate pyrophosphokinase: HP555_00130, prs (HP555_08165).
(Z)-But-2-ene-1,2,3-tricarboxylate <=> (2S,3R)-3-Hydroxybutane-1,2,3-tricarboxylate. (2S,3R)-3-Hydroxybutane-1,2,3-tricarboxylate <=> (Z)-But-2-ene-1,2,3-tricarboxylate + H2O (R04425, EC 4.2.1.99). Catalysed by aconitate hydratase 2 / 2-methylisocitrate dehydratase: HP555_05180; aconitate hydratase A / 2-methylisocitrate dehydratase: acnA.
Butanoyl-CoA => Crotonoyl-CoA. Butanoyl-CoA + FAD <=> FADH2 + Crotonoyl-CoA (R01175, EC 1.3.8.1). Catalysed by butyryl-CoA dehydrogenase: HP555_06885.
(S)-3-Hydroxybutanoyl-CoA <=> Acetoacetyl-CoA. (S)-3-Hydroxybutanoyl-CoA + NADP+ <=> Acetoacetyl-CoA + NADPH + H+ (R01976, EC 1.1.1.157). Catalysed by 3-hydroxybutyryl-CoA dehydrogenase: HP555_06875.
alpha-D-Glucose 6-phosphate <=> beta-D-Fructose 6-phosphate (R02740, EC 5.3.1.9). Catalysed by glucose-6-phosphate isomerase: HP555_06385.
Formylmethanofuran => Formate. Formylmethanofuran + H2O <=> Formate + Methanofuran (R08060, EC 1.2.7.12). Catalysed by formylmethanofuran dehydrogenase subunit E: HP555_12155.
Formate => CO2. Formate + NAD+ <=> H+ + CO2 + NADH (R00519, EC 1.17.1.9). Catalysed by formate dehydrogenase major subunit: HP555_10175, fdnG (HP555_12430); formate dehydrogenase iron-sulfur subunit: fdxH (HP555_12435); formate dehydrogenase subunit gamma: HP555_12440.

Modules complete in this genome
Cysteine biosynthesis, serine => cysteine (M00021)
Citrate cycle, first carbon oxidation, oxaloacetate => 2-oxoglutarate (M00010)
Citrate cycle, second carbon oxidation, 2-oxoglutarate => oxaloacetate (M00011)
Glycolysis, core module involving three-carbon compounds (M00002)
PRPP biosynthesis, ribose-5P => PRPP (M00005)
Pentose phosphate pathway, oxidative phase, glucose-6P => ribulose-5P (M00006)
Glycolysis (Embden-Meyerhof pathway), glucose => pyruvate (M00001)
Citrate cycle (TCA cycle, Krebs cycle) (M00009)
Propanoyl-CoA metabolism, propanoyl-CoA => succinyl-CoA (M00741)
Phosphate acetyltransferase-acetate kinase pathway, acetyl-CoA => acetate (M00579)
Pyruvate oxidation, pyruvate => acetyl-CoA (M00307)
CAM (Crassulacean acid metabolism), light (M00169)
